978 (emmaatlls/git_repository_emma): Central Metabolism
Organism: an organism or community that the file does not name
5 reactions and 11 genes.
The model file names no subsystems; reactions are grouped by the subsystem or pathway that their identifiers have in BiGG, VMH, KEGG or MetaCyc, so a group may be only a fragment of its pathway.

reaction | equation | compartment | EC | gene rule | PMID
Isobutyryl-CoA mutase | Butanoyl-CoA ⇌ Isobutyryl-CoA | cytosol | 5.4.99.13 | JMOCGI_00968 and JMOCGI_01543 | -
Inositol 2-dehydrogenase | Myo-Inositol + NAD+ → 2-Inosose + H+ + NADH | cytosol | 1.1.1.18 | JMOCGI_00783 or JMOCGI_00784 or JMOCGI_01984 | -
3-oxoacid CoA-transferase (Succinyl-CoA: acetoacetate) | Acetoacetate + Succinyl-CoA ⇌ Acetoacetyl-CoA + Succinate | cytosol | 2.8.3.5 | JMOCGI_03016 or (JMOCGI_03015 and JMOCGI_03016) | -
Fumarate reductase / succinate dehydrogenase (irreversible) (periplasmic, membrane potential dissipating) | 2 H+ [periplasm] + Menaquinone 8 [cytosol] + Succinate [cytosol] → Fumarate [cytosol] + 2 H+ [cytosol] + Menaquinol 8 [cytosol] | several | - | JMOCGI_01511 and JMOCGI_01512 and JMOCGI_01513 | -
Vinylacetyl-CoA Delta-isomerase | Vinylacetyl-CoA ⇌ Crotonoyl-CoA | cytosol | 5.3.3.3 | JMOCGI_01937 | -

Genes: JMOCGI_01511, JMOCGI_01512, JMOCGI_01513, JMOCGI_00968, JMOCGI_01543, JMOCGI_00783, JMOCGI_00784, JMOCGI_01984, JMOCGI_03016, JMOCGI_03015, JMOCGI_01937